EMBL GEMs Collinsella ihuae GD8: Transport, Outer Membrane Porin
Organism: Collinsella ihuae GD8
29 reactions.
The model file names no subsystems; reactions are grouped by the subsystem or pathway that their identifiers have in BiGG, VMH, KEGG or MetaCyc, so a group may be only a fragment of its pathway.

1. N-Acetyl-D-glucosamine transport via diffusion (extracellular to periplasm)
   N-Acetyl-D-glucosamine [extracellular space] <-> N-Acetyl-D-glucosamine [periplasm]

2. Adenine transport via diffusion (extracellular to periplasm)
   Adenine [extracellular space] <-> Adenine [periplasm]

3. Agmatine transport via diffusion (extracellular to periplasm)
   Agmatine [extracellular space] <-> Agmatine [periplasm]

4. Calcium (Ca+2) transport via diffusion (extracellular to periplasm), EC 3.6.3.8
   Calcium [extracellular space] <-> Calcium [periplasm]

5. Cadmium (Cd+2) transport via diffusion (extracellular to periplasm)
   Cadmium [extracellular space] <-> Cadmium [periplasm]

6. Citrate transport via diffusion (extracellular to periplasm)
   Citrate [extracellular space] <-> Citrate [periplasm]

7. Chloride (Cl-1) transport via diffusion (extracellular to periplasm)
   Chloride [extracellular space] <-> Chloride [periplasm]

8. Glycerophoglycerol transport via diffusion (extracellular to periplasm)
   Glycerophosphoglycerol [extracellular space] <-> Glycerophosphoglycerol [periplasm]

9. L-galactonate transport via diffusion (extracellular to periplasm)
   L-Galactonate [extracellular space] <-> L-Galactonate [periplasm]

10. Glycerol-3-phosphate transport via diffusion (extracellular to periplasm)
   Glycerol 3-phosphate [extracellular space] <-> Glycerol 3-phosphate [periplasm]

11. Glutathione transport via diffusion (extracellular to periplasm)
   Reduced glutathione [extracellular space] <-> Reduced glutathione [periplasm]

12. H2O transport via diffusion (extracellular to periplasm)
   H2O [extracellular space] <-> H2O [periplasm]
   Genes: none (spontaneous)

13. L-histidine transport via diffusion (extracellular to periplasm)
   L-Histidine [extracellular space] <-> L-Histidine [periplasm]

14. Citrate transport via diffusion extracellular to periplasm
   Isocitrate [extracellular space] <-> Isocitrate [periplasm]

15. L-lysine transport via diffusion (extracellular to periplasm)
   L-Lysine [extracellular space] <-> L-Lysine [periplasm]

16. Magnesium (Mg+2) transport via diffusion (extracellular to periplasm)
   Magnesium [extracellular space] <-> Magnesium [periplasm]

17. Mannitol transport via diffusion (extracellular to periplasm)
   D-Mannitol [extracellular space] <-> D-Mannitol [periplasm]

18. Manganese (Mn+2) transport via diffusion (extracellular to periplasm)
   Mn2+ [extracellular space] <-> Mn2+ [periplasm]

19. Nitrious oxide transport via diffusion (extracellular to periplasm)
   Nitrous oxide [extracellular space] <-> Nitrous oxide [periplasm]

20. Ammonia transport via diffusion (extracellular to periplasm)
   Ammonium [extracellular space] <-> Ammonium [periplasm]
   Genes: none (spontaneous)

21. Nickel transport via diffusion (extracellular to periplasm)
   Nickel [extracellular space] <-> Nickel [periplasm]

22. Nitrite transport via diffusion (extracellular to periplasm)
   Nitrite [extracellular space] <-> Nitrite [periplasm]

23. Phosphate transport via diffusion (extracellular to periplasm)
   Phosphate [extracellular space] <-> Phosphate [periplasm]

24. Pyruvate transport via diffusion (extracellular to periplasm)
   Pyruvate [extracellular space] <-> Pyruvate [periplasm]

25. Ribose transport via diffusion (extracellular to periplasm)
   D-Ribose [extracellular space] <-> D-Ribose [periplasm]

26. Sucrose transport transport via diffusion (extracellular to periplasm)
   Sucrose [extracellular space] <-> Sucrose [periplasm]

27. Trehalose transport via diffusion (extracellular to periplasm)
   Trehalose [extracellular space] <-> Trehalose [periplasm]

28. L-xylulose transport via diffusion (extracellular to periplasm)
   L-Xylulose [extracellular space] <-> L-Xylulose [periplasm]

29. Zinc (Zn+2) transport via diffusion (extracellular to periplasm)
   Zinc [extracellular space] <-> Zinc [periplasm]